One subsystem of Recon4_BRCA (SysBioChalmers/EnzymeConstrained_humanModels), a genome-scale metabolic model of Homo sapiens: 109 reactions and 102 genes.

1. HMR_0931, EC 1.14.14.1
   arachidonate + H+ + NADPH + O2 => 7-HETE + H2O + NADP+  (cytosol)
   Genes: CYP3A43 or CYP2D6 or CYP3A5 or CYP2C18 or CYP2E1 or CYP2J2 or CYP19A1 or CYP1B1 or CYP2C9 or CYP2C8 or CYP1A1 or CYP1A2 or CYP4B1 or CYP2U1 or CYP3A4 or CYP3A7 or CYP2S1 or CYP4F11 or CYP4Z1 or CYP4F12 or CYP4X1 or CYP4F8 or CYP2B6 or CYP2F1 or CYP2A13 or CYP2A7 or CYP2A6

2. HMR_0932, EC 1.14.14.1
   arachidonate + H+ + NADPH + O2 => 8-HETE + H2O + NADP+  (cytosol)
   Genes: CYP3A43 or CYP2D6 or CYP3A5 or CYP2C18 or CYP2E1 or CYP2J2 or CYP19A1 or CYP1B1 or CYP2C9 or CYP2C8 or CYP1A1 or CYP1A2 or CYP4B1 or CYP2U1 or CYP3A4 or CYP3A7 or CYP2S1 or CYP4F11 or CYP4Z1 or CYP4F12 or CYP4X1 or CYP4F8 or CYP2B6 or CYP2F1 or CYP2A13 or CYP2A7 or CYP2A6

3. HMR_0933, EC 1.14.14.1
   arachidonate + H+ + NADPH + O2 => 9-HETE + H2O + NADP+  (cytosol)
   Genes: CYP3A43 or CYP2D6 or CYP3A5 or CYP2C18 or CYP2E1 or CYP2J2 or CYP19A1 or CYP1B1 or CYP2C9 or CYP2C8 or CYP1A1 or CYP1A2 or CYP4B1 or CYP2U1 or CYP3A4 or CYP3A7 or CYP2S1 or CYP4F11 or CYP4Z1 or CYP4F12 or CYP4X1 or CYP4F8 or CYP2B6 or CYP2F1 or CYP2A13 or CYP2A7 or CYP2A6

4. HMR_0934, EC 1.14.14.1
   arachidonate + H+ + NADPH + O2 => 10-HETE + H2O + NADP+  (cytosol)
   Genes: CYP3A43 or CYP2D6 or CYP3A5 or CYP2C18 or CYP2E1 or CYP2J2 or CYP19A1 or CYP1B1 or CYP2C9 or CYP2C8 or CYP1A1 or CYP1A2 or CYP4B1 or CYP2U1 or CYP3A4 or CYP3A7 or CYP2S1 or CYP4F11 or CYP4Z1 or CYP4F12 or CYP4X1 or CYP4F8 or CYP2B6 or CYP2F1 or CYP2A13 or CYP2A7 or CYP2A6

5. HMR_0935, EC 1.14.14.1
   arachidonate + H+ + NADPH + O2 => 11-HETE + H2O + NADP+  (cytosol)
   Genes: CYP3A43 or CYP2D6 or CYP3A5 or CYP2C18 or CYP2E1 or CYP2J2 or CYP19A1 or CYP1B1 or CYP2C9 or CYP2C8 or CYP1A1 or CYP1A2 or CYP4B1 or CYP2U1 or CYP3A4 or CYP3A7 or CYP2S1 or CYP4F11 or CYP4Z1 or CYP4F12 or CYP4X1 or CYP4F8 or CYP2B6 or CYP2F1 or CYP2A13 or CYP2A7 or CYP2A6

6. HMR_0936, EC 1.14.14.1
   arachidonate + H+ + NADPH + O2 => 13-HETE + H2O + NADP+  (cytosol)
   Genes: CYP3A43 or CYP2D6 or CYP3A5 or CYP2C18 or CYP2E1 or CYP2J2 or CYP19A1 or CYP1B1 or CYP2C9 or CYP2C8 or CYP1A1 or CYP1A2 or CYP4B1 or CYP2U1 or CYP3A4 or CYP3A7 or CYP2S1 or CYP4F11 or CYP4Z1 or CYP4F12 or CYP4X1 or CYP4F8 or CYP2B6 or CYP2F1 or CYP2A13 or CYP2A7 or CYP2A6

7. HMR_0937, EC 1.14.14.1
   arachidonate + H+ + NADPH + O2 => 16(R)-HETE + H2O + NADP+  (cytosol)
   Genes: CYP3A43 or CYP2D6 or CYP3A5 or CYP2C18 or CYP2E1 or CYP2J2 or CYP19A1 or CYP1B1 or CYP2C9 or CYP2C8 or CYP1A1 or CYP1A2 or CYP4B1 or CYP2U1 or CYP3A4 or CYP3A7 or CYP2S1 or CYP4F11 or CYP4Z1 or CYP4F12 or CYP4X1 or CYP4F8 or CYP2B6 or CYP2F1 or CYP2A13 or CYP2A7 or CYP2A6

8. HMR_0938, EC 1.14.14.1
   arachidonate + H+ + NADPH + O2 => 17-HETE + H2O + NADP+  (cytosol)
   Genes: CYP3A43 or CYP2D6 or CYP3A5 or CYP2C18 or CYP2E1 or CYP2J2 or CYP19A1 or CYP1B1 or CYP2C9 or CYP2C8 or CYP1A1 or CYP1A2 or CYP4B1 or CYP2U1 or CYP3A4 or CYP3A7 or CYP2S1 or CYP4F11 or CYP4Z1 or CYP4F12 or CYP4X1 or CYP4F8 or CYP2B6 or CYP2F1 or CYP2A13 or CYP2A7 or CYP2A6

9. HMR_0939, EC 1.14.14.1
   arachidonate + H+ + NADPH + O2 => 18-HETE + H2O + NADP+  (cytosol)
   Genes: CYP3A43 or CYP2D6 or CYP3A5 or CYP2C18 or CYP2E1 or CYP2J2 or CYP19A1 or CYP1B1 or CYP2C9 or CYP2C8 or CYP1A1 or CYP1A2 or CYP4B1 or CYP2U1 or CYP3A4 or CYP3A7 or CYP2S1 or CYP4F11 or CYP4Z1 or CYP4F12 or CYP4X1 or CYP4F8 or CYP2B6 or CYP2F1 or CYP2A13 or CYP2A7 or CYP2A6

10. HMR_0940, EC 1.14.14.1
   arachidonate + H+ + NADPH + O2 => 19(S)-HETE + H2O + NADP+  (cytosol)
   Genes: CYP3A43 or CYP2D6 or CYP3A5 or CYP2C18 or CYP2E1 or CYP2J2 or CYP19A1 or CYP1B1 or CYP2C9 or CYP2C8 or CYP1A1 or CYP1A2 or CYP4B1 or CYP2U1 or CYP3A4 or CYP3A7 or CYP2S1 or CYP4F11 or CYP4Z1 or CYP4F12 or CYP4X1 or CYP4F8 or CYP2B6 or CYP2F1 or CYP2A13 or CYP2A7 or CYP2A6

11. Unspecific Monooxygenase, EC 1.14.14.1
   arachidonate + H+ + NADPH + O2 => 5,6-EET + H2O + NADP+  (cytosol)
   Genes: CYP3A43 or CYP2D6 or CYP3A5 or CYP2C18 or CYP2E1 or CYP2J2 or CYP19A1 or CYP1B1 or CYP2C9 or CYP2C8 or CYP1A1 or CYP1A2 or CYP4B1 or CYP2U1 or CYP3A4 or CYP3A7 or CYP2S1 or CYP4F11 or CYP4Z1 or CYP4F12 or CYP4X1 or CYP4F8 or CYP2B6 or CYP2F1 or CYP2A13 or CYP2A7 or CYP2A6

12. HMR_0945, EC 3.3.2.9, 3.3.2.10
   5,6-EET + H2O => 5,6-DHET  (cytosol)
   Genes: EPHX2 or EPHX1

13. HMR_0943, EC 1.14.14.1
   arachidonate + FADH2 + O2 => 5,6-EET + FAD + H2O  (cytosol)
   Genes: CYP3A43 or CYP2D6 or CYP3A5 or CYP2C18 or CYP2E1 or CYP2J2 or CYP19A1 or CYP1B1 or CYP2C9 or CYP2C8 or CYP1A1 or CYP1A2 or CYP4B1 or CYP2U1 or CYP3A4 or CYP3A7 or CYP2S1 or CYP4F11 or CYP4Z1 or CYP4F12 or CYP4X1 or CYP4F8 or CYP2B6 or CYP2F1 or CYP2A13 or CYP2A7 or CYP2A6

14. HMR_0944, EC 1.14.14.1
   arachidonate + FADH2 + O2 => 5,6-EET + FAD + H2O  (endoplasmic reticulum)
   Genes: CYP3A43 or CYP2D6 or CYP3A5 or CYP2C18 or CYP2E1 or CYP2J2 or CYP19A1 or CYP1B1 or CYP2C9 or CYP2C8 or CYP1A1 or CYP1A2 or CYP4B1 or CYP2U1 or CYP3A4 or CYP3A7 or CYP2S1 or CYP4F11 or CYP4Z1 or CYP4F12 or CYP4X1 or CYP4F8 or CYP2B6 or CYP2F1 or CYP2A13 or CYP2A7 or CYP2A6

15. Unspecific Monooxygenase, EC 1.14.14.1
   arachidonate + H+ + NADPH + O2 => 8,9-EET + H2O + NADP+  (cytosol)
   Genes: CYP3A43 or CYP2D6 or CYP3A5 or CYP2C18 or CYP2E1 or CYP2J2 or CYP19A1 or CYP1B1 or CYP2C9 or CYP2C8 or CYP1A1 or CYP1A2 or CYP4B1 or CYP2U1 or CYP3A4 or CYP3A7 or CYP2S1 or CYP4F11 or CYP4Z1 or CYP4F12 or CYP4X1 or CYP4F8 or CYP2B6 or CYP2F1 or CYP2A13 or CYP2A7 or CYP2A6

16. HMR_0949, EC 3.3.2.9, 3.3.2.10
   8,9-EET + H2O => 8,9-DHET  (cytosol)
   Genes: EPHX2 or EPHX1

17. HMR_0947, EC 1.14.14.1
   arachidonate + FADH2 + O2 => 8,9-EET + FAD + H2O  (cytosol)
   Genes: CYP3A43 or CYP2D6 or CYP3A5 or CYP2C18 or CYP2E1 or CYP2J2 or CYP19A1 or CYP1B1 or CYP2C9 or CYP2C8 or CYP1A1 or CYP1A2 or CYP4B1 or CYP2U1 or CYP3A4 or CYP3A7 or CYP2S1 or CYP4F11 or CYP4Z1 or CYP4F12 or CYP4X1 or CYP4F8 or CYP2B6 or CYP2F1 or CYP2A13 or CYP2A7 or CYP2A6

18. HMR_0948, EC 1.14.14.1
   arachidonate + FADH2 + O2 => 8,9-EET + FAD + H2O  (endoplasmic reticulum)
   Genes: CYP3A43 or CYP2D6 or CYP3A5 or CYP2C18 or CYP2E1 or CYP2J2 or CYP19A1 or CYP1B1 or CYP2C9 or CYP2C8 or CYP1A1 or CYP1A2 or CYP4B1 or CYP2U1 or CYP3A4 or CYP3A7 or CYP2S1 or CYP4F11 or CYP4Z1 or CYP4F12 or CYP4X1 or CYP4F8 or CYP2B6 or CYP2F1 or CYP2A13 or CYP2A7 or CYP2A6

19. HMR 0950, EC 1.14.14.1
   arachidonate + H+ + NADPH + O2 => 11,12-EET + H2O + NADP+  (cytosol)
   Genes: CYP3A43 or CYP2D6 or CYP3A5 or CYP2C18 or CYP2E1 or CYP2J2 or CYP19A1 or CYP1B1 or CYP2C9 or CYP2C8 or CYP1A1 or CYP1A2 or CYP4B1 or CYP2U1 or CYP3A4 or CYP3A7 or CYP2S1 or CYP4F11 or CYP4Z1 or CYP4F12 or CYP4X1 or CYP4F8 or CYP2B6 or CYP2F1 or CYP2A13 or CYP2A7 or CYP2A6

20. HMR_0953, EC 3.3.2.9, 3.3.2.10
   11,12-EET + H2O => 11,12-DHET  (cytosol)
   Genes: EPHX2 or EPHX1

21. HMR_1065, EC 1.1.1.35, 1.3.3.6, 2.3.1.154, 2.3.1.16, 3.1.2.2, 4.2.1.17, 5.1.99.4, 6.2.1.-
   11,12-EET + ATP + CoA + H+ + 2 H2O + NAD+ + O2 => 9,10-epoxy-(6Z,12Z)-octadecadienoic acid + acetyl-CoA + AMP + H2O2 + NADH + PPi  (cytosol)
   Genes: ACAA1 or HSD17B10 or HADHA or ACOX3 or ACOT7 or ACOT8 or ACOT2 or ECHS1 or SLC27A1 or HSD17B4 or BAAT or HADHB or HADH or SLC27A2 or SLC27A3 or AASDH or ACOX1 or ACSF2 or SLC27A4 or ACAA2 or ACSF3 or ACOT4 or ACOT1 or AMACR

22. HMR_1066, EC 1.1.1.35, 1.3.3.6, 2.3.1.154, 2.3.1.16, 3.1.2.2, 4.2.1.17, 5.1.99.4, 6.2.1.-
   9,10-epoxy-(6Z,12Z)-octadecadienoic acid + ATP + CoA + 2 H2O + NAD+ + O2 => 7,8-epoxy-(4Z,10Z)-hexadecadienoic acid + acetyl-CoA + AMP + H+ + H2O2 + NADH + PPi  (cytosol)
   Genes: ACAA1 or HSD17B10 or HADHA or ACOX3 or ACOT7 or ACOT8 or ACOT2 or ECHS1 or SLC27A1 or HSD17B4 or BAAT or HADHB or HADH or SLC27A2 or SLC27A3 or AASDH or ACOX1 or ACSF2 or SLC27A4 or ACAA2 or ACSF3 or ACOT4 or ACOT1 or AMACR

23. HMR_0951, EC 1.14.14.1
   arachidonate + FADH2 + O2 => 11,12-EET + FAD + H2O  (cytosol)
   Genes: CYP3A43 or CYP2D6 or CYP3A5 or CYP2C18 or CYP2E1 or CYP2J2 or CYP19A1 or CYP1B1 or CYP2C9 or CYP2C8 or CYP1A1 or CYP1A2 or CYP4B1 or CYP2U1 or CYP3A4 or CYP3A7 or CYP2S1 or CYP4F11 or CYP4Z1 or CYP4F12 or CYP4X1 or CYP4F8 or CYP2B6 or CYP2F1 or CYP2A13 or CYP2A7 or CYP2A6

24. HMR 0954, EC 1.14.14.1
   arachidonate + H+ + NADPH + O2 => 14,15-EET + H2O + NADP+  (cytosol)
   Genes: CYP3A43 or CYP2D6 or CYP3A5 or CYP2C18 or CYP2E1 or CYP2J2 or CYP19A1 or CYP1B1 or CYP2C9 or CYP2C8 or CYP1A1 or CYP1A2 or CYP4B1 or CYP2U1 or CYP3A4 or CYP3A7 or CYP2S1 or CYP4F11 or CYP4Z1 or CYP4F12 or CYP4X1 or CYP4F8 or CYP2B6 or CYP2F1 or CYP2A13 or CYP2A7 or CYP2A6

25. HMR_0957, EC 3.3.2.9, 3.3.2.10
   14,15-EET + H2O => 14,15-DHET  (cytosol)
   Genes: EPHX2 or EPHX1

26. HMR_1068, EC 1.1.1.35, 1.3.3.6, 2.3.1.154, 2.3.1.16, 3.1.2.2, 4.2.1.17, 5.1.99.4, 6.2.1.-
   14,15-EET + ATP + CoA + H+ + 2 H2O + NAD+ + O2 => 12,13-epoxy-(6Z,9Z)-octadecadienoic acid + acetyl-CoA + AMP + H2O2 + NADH + PPi  (cytosol)
   Genes: ACAA1 or HSD17B10 or HADHA or ACOX3 or ACOT7 or ACOT8 or ACOT2 or ECHS1 or SLC27A1 or HSD17B4 or BAAT or HADHB or HADH or SLC27A2 or SLC27A3 or AASDH or ACOX1 or ACSF2 or SLC27A4 or ACAA2 or ACSF3 or ACOT4 or ACOT1 or AMACR

27. HMR_1069, EC 1.1.1.35, 1.3.3.6, 2.3.1.154, 2.3.1.16, 3.1.2.2, 4.2.1.17, 5.1.99.4, 6.2.1.-
   12,13-epoxy-(6Z,9Z)-octadecadienoic acid + ATP + CoA + 2 H2O + NAD+ + O2 => 10,11-epoxy-(4Z,7Z)-hexadecadienoic acid + acetyl-CoA + AMP + H+ + H2O2 + NADH + PPi  (cytosol)
   Genes: ACAA1 or HSD17B10 or HADHA or ACOX3 or ACOT7 or ACOT8 or ACOT2 or ECHS1 or SLC27A1 or HSD17B4 or BAAT or HADHB or HADH or SLC27A2 or SLC27A3 or AASDH or ACOX1 or ACSF2 or SLC27A4 or ACAA2 or ACSF3 or ACOT4 or ACOT1 or AMACR

28. HMR_0955, EC 1.14.14.1
   arachidonate + FADH2 + O2 => 14,15-EET + FAD + H2O  (cytosol)
   Genes: CYP3A43 or CYP2D6 or CYP3A5 or CYP2C18 or CYP2E1 or CYP2J2 or CYP19A1 or CYP1B1 or CYP2C9 or CYP2C8 or CYP1A1 or CYP1A2 or CYP4B1 or CYP2U1 or CYP3A4 or CYP3A7 or CYP2S1 or CYP4F11 or CYP4Z1 or CYP4F12 or CYP4X1 or CYP4F8 or CYP2B6 or CYP2F1 or CYP2A13 or CYP2A7 or CYP2A6

29. HMR_0956, EC 1.14.14.1
   arachidonate + FADH2 + O2 => 14,15-EET + FAD + H2O  (endoplasmic reticulum)
   Genes: CYP3A43 or CYP2D6 or CYP3A5 or CYP2C18 or CYP2E1 or CYP2J2 or CYP19A1 or CYP1B1 or CYP2C9 or CYP2C8 or CYP1A1 or CYP1A2 or CYP4B1 or CYP2U1 or CYP3A4 or CYP3A7 or CYP2S1 or CYP4F11 or CYP4Z1 or CYP4F12 or CYP4X1 or CYP4F8 or CYP2B6 or CYP2F1 or CYP2A13 or CYP2A7 or CYP2A6

30. HMR_0958, EC 1.13.11.34
   arachidonate + O2 => 5(S)-HPETE  (cytosol)
   Genes: ALOX5

31. HMR_0959, EC 1.13.11.34
   5(S)-HPETE => H2O + leukotriene A4  (cytosol)
   Genes: ALOX5

32. Glutathione Peroxidase, EC 1.11.1.9
   5(S)-HPETE + 2 GSH => 5(S)-HETE + GSSG + H2O  (cytosol)
   Genes: GPX7 or PRDX6 or GPX8 or GPX4 or GPX2 or GPX6 or GPX3 or GPX5 or GPX1

33. HMR_0961, EC 1.13.11.31
   5(S)-HETE + 2 H+ + O2 => H2O + leukotriene B4  (cytosol)
   Genes: ALOX12

34. Carbonyl Reductase (NADPH), EC 1.1.1.184
   leukotriene B4 + NADP+ <=> 5-oxo-12-HETE + H+ + NADPH  (cytosol)
   Genes: CBR1 or CBR3
   Evidence: PMID 1326548, 7929234

35. Carbonyl Reductase (NADPH), EC 1.1.1.184
   5,12-DiHETE + NADP+ <=> 5-oxo-12-HETE + H+ + NADPH  (cytosol)
   Genes: DHRS4 or CBR1 or CBR3

36. HMR_0969, EC 1.14.13.30
   5(S)-HETE + H+ + NADPH + O2 => 20-hydroxy-5S-HETE + H2O + NADP+  (cytosol)
   Genes: CYP4F11 or CYP4F22 or CYP4F2 or CYP4F8 or CYP4F3

37. HMR_0971, EC 1.13.11.34
   5(S)-HETE + 2 H+ + O2 => 5,15-DiHETE + H2O  (cytosol)
   Genes: ALOX5

38. HMR_0973, EC 1.1.1.184
   5(S)-HETE + NADP+ <=> 5-oxo-ETE + H+ + NADPH  (cytosol)
   Genes: DHRS4 or CBR1 or CBR3

39. HMR_0976, EC 1.13.11.31
   5-oxo-ETE + 2 H+ + O2 => 5-oxo-12-HETE + H2O  (cytosol)
   Genes: ALOX12

40. Arachidonate 12-Lipoxygenase, EC 1.13.11.31
   2 5-oxo-ETE + O2 => 2 5-oxo-12-HETE  (cytosol)
   Genes: ALOX12
   Evidence: PMID 1326548, 7929234

41. Glutathione Peroxidase, EC 1.11.1.9
   5(S)-HPETE + 2 GSH => 5(S)-HETE + GSSG + H2O  (mitochondria)
   Genes: GPX7 or PRDX6 or GPX8 or GPX4 or GPX2 or GPX6 or GPX3 or GPX5 or GPX1

42. HMR_0964, EC 1.13.11.31
   5(S)-HETE + 2 H+ + O2 => H2O + leukotriene B4  (mitochondria)
   Genes: ALOX12

43. Carbonyl Reductase (NADPH), EC 1.1.1.184
   leukotriene B4 + NADP+ <=> H+ + NADPH + 5-oxo-12-HETE  (mitochondria)
   Genes: DHRS4
   Evidence: PMID 1326548, 7929234

44. Carbonyl Reductase (NADPH), EC 1.1.1.184
   5(S)-HETE + NADP+ <=> H+ + NADPH + 5-oxo-ETE  (mitochondria)
   Genes: DHRS4
   Evidence: PMID 1326548, 7929234

45. HMR_0967, EC 1.13.11.31
   5(S)-HETE + 2 H+ + O2 => H2O + leukotriene B4  (endoplasmic reticulum)
   Genes: ALOX12

46. Leukotriene-B4 20-Monooxygenase, EC 1.14.13.30
   5,12-DiHETE + H+ + NADPH + O2 => 5,12,20-TriHETE + H2O + NADP+  (cytosol)
   Genes: CYP4F11 or CYP4F22 or CYP4F2 or CYP4F8 or CYP4F3

47. HMR_0983, EC 1.13.11.33
   arachidonate + O2 => 15(S)-HPETE  (cytosol)
   Genes: ALOX15 or ALOX15B

48. HMR_0991, EC 1.14.14.1
   15(S)-HPETE <=> 15H-11,12-EETA  (cytosol)
   Genes: CYP3A43 or CYP2D6 or CYP3A5 or CYP2C18 or CYP2E1 or CYP2J2 or CYP19A1 or CYP1B1 or CYP2C9 or CYP2C8 or CYP1A1 or CYP1A2 or CYP4B1 or CYP2U1 or CYP3A4 or CYP3A7 or CYP2S1 or CYP4F11 or CYP4Z1 or CYP4F12 or CYP4X1 or CYP4F8 or CYP2B6 or CYP2F1 or CYP2A13 or CYP2A7 or CYP2A6

49. HMR_0992, EC 1.14.14.1
   11,12,15-THETA <=> 15H-11,12-EETA + H2O  (cytosol)
   Genes: CYP3A43 or CYP2D6 or CYP3A5 or CYP2C18 or CYP2E1 or CYP2J2 or CYP19A1 or CYP1B1 or CYP2C9 or CYP2C8 or CYP1A1 or CYP1A2 or CYP4B1 or CYP2U1 or CYP3A4 or CYP3A7 or CYP2S1 or CYP4F11 or CYP4Z1 or CYP4F12 or CYP4X1 or CYP4F8 or CYP2B6 or CYP2F1 or CYP2A13 or CYP2A7 or CYP2A6

50. HMR_0993, EC 1.14.14.1
   11h-14,15-EETA <=> 15(S)-HPETE  (cytosol)
   Genes: CYP3A43 or CYP2D6 or CYP3A5 or CYP2C18 or CYP2E1 or CYP2J2 or CYP19A1 or CYP1B1 or CYP2C9 or CYP2C8 or CYP1A1 or CYP1A2 or CYP4B1 or CYP2U1 or CYP3A4 or CYP3A7 or CYP2S1 or CYP4F11 or CYP4Z1 or CYP4F12 or CYP4X1 or CYP4F8 or CYP2B6 or CYP2F1 or CYP2A13 or CYP2A7 or CYP2A6

51. HMR_1010, EC 1.13.11.31
   14,15-DiHETE <=> 15(S)-HPETE  (cytosol)
   Genes: ALOX12

52. HMR_1015, EC 1.13.11.34
   15(S)-HPETE + O2 => 5,6-epoxytetraene + H2O2  (cytosol)
   Genes: ALOX5

53. HMR_1020, EC 3.3.2.9, 3.3.2.10
   5,6-epoxytetraene + H2O <=> lipoxin B4  (cytosol)
   Genes: EPHX2 or EPHX1

54. HMR_1025, EC 3.3.2.9, 3.3.2.10
   5,6-epoxytetraene + H2O <=> lipoxin A4  (cytosol)
   Genes: EPHX2 or EPHX1

55. Arachidonate 15-Lipoxygenase, EC 1.13.11.33
   arachidonate + O2 => 15(S)-HPETE  (nucleus)
   Genes: ALOX15 or ALOX15B

56. HMR_1011, EC 1.13.11.31
   14,15-DiHETE <=> 15(S)-HPETE  (nucleus)
   Genes: ALOX12

57. HMR_1016, EC 1.13.11.34
   15(S)-HPETE + O2 => 5,6-epoxytetraene + H2O2  (nucleus)
   Genes: ALOX5

58. HMR_1021, EC 3.3.2.9, 3.3.2.10
   5,6-epoxytetraene + H2O <=> lipoxin B4  (nucleus)
   Genes: EPHX2 or EPHX1

59. HMR_1026, EC 3.3.2.9, 3.3.2.10
   5,6-epoxytetraene + H2O <=> lipoxin A4  (nucleus)
   Genes: EPHX2 or EPHX1

60. Arachidonate 15-Lipoxygenase, EC 1.13.11.33
   arachidonate + O2 => 15(S)-HPETE  (endoplasmic reticulum)
   Genes: ALOX15 or ALOX15B

61. HMR_1017, EC 1.13.11.34
   15(S)-HPETE + O2 => 5,6-epoxytetraene + H2O2  (endoplasmic reticulum)
   Genes: ALOX5

62. HMR_1022, EC 3.3.2.9, 3.3.2.10
   5,6-epoxytetraene + H2O <=> lipoxin B4  (endoplasmic reticulum)
   Genes: EPHX2 or EPHX1

63. HMR_1027, EC 3.3.2.9, 3.3.2.10
   5,6-epoxytetraene + H2O <=> lipoxin A4  (endoplasmic reticulum)
   Genes: EPHX2 or EPHX1

64. HMR_0994, EC 1.14.14.1
   11,14,15-THETA <=> 11h-14,15-EETA + H2O  (cytosol)
   Genes: CYP3A43 or CYP2D6 or CYP3A5 or CYP2C18 or CYP2E1 or CYP2J2 or CYP19A1 or CYP1B1 or CYP2C9 or CYP2C8 or CYP1A1 or CYP1A2 or CYP4B1 or CYP2U1 or CYP3A4 or CYP3A7 or CYP2S1 or CYP4F11 or CYP4Z1 or CYP4F12 or CYP4X1 or CYP4F8 or CYP2B6 or CYP2F1 or CYP2A13 or CYP2A7 or CYP2A6

65. HMR_0995, EC 1.14.99.1
   arachidonate + H+ + NADPH + O2 => 15(R)-HETE + H2O + NADP+  (cytosol)
   Genes: PTGS2 or PTGS1

66. HMR_0998, EC 1.13.11.34
   15(R)-HETE + O2 => (5S,6S)-epoxy-(15R)-hydroxy-ETE + H2O  (cytosol)
   Genes: ALOX5

67. HMR_1002, EC 3.3.2.9, 3.3.2.10
   (5S,6S)-epoxy-(15R)-hydroxy-ETE + H2O <=> 15-epi-lipoxin A4  (cytosol)
   Genes: EPHX2 or EPHX1

68. HMR_1006, EC 3.3.2.9, 3.3.2.10
   (5S,6S)-epoxy-(15R)-hydroxy-ETE + H2O <=> 15-epi-lipoxin B4  (cytosol)
   Genes: EPHX2 or EPHX1

69. HMR_0997, EC 1.14.99.1
   arachidonate + H+ + NADPH + O2 => 15(R)-HETE + H2O + NADP+  (endoplasmic reticulum)
   Genes: PTGS2 or PTGS1

70. HMR_1000, EC 1.13.11.34
   15(R)-HETE + O2 => (5S,6S)-epoxy-(15R)-hydroxy-ETE + H2O  (endoplasmic reticulum)
   Genes: ALOX5

71. HMR_1004, EC 3.3.2.9, 3.3.2.10
   (5S,6S)-epoxy-(15R)-hydroxy-ETE + H2O <=> 15-epi-lipoxin A4  (endoplasmic reticulum)
   Genes: EPHX2 or EPHX1

72. HMR_1008, EC 3.3.2.9, 3.3.2.10
   (5S,6S)-epoxy-(15R)-hydroxy-ETE + H2O <=> 15-epi-lipoxin B4  (endoplasmic reticulum)
   Genes: EPHX2 or EPHX1

73. HMR_1013, EC 1.13.11.34
   14,15-DiHETE + 2 H+ + O2 => H2O + lipoxin B4  (cytosol)
   Genes: ALOX5

74. HMR_1014, EC 1.13.11.34
   14,15-DiHETE + 2 H+ + O2 => H2O + lipoxin B4  (nucleus)
   Genes: ALOX5

75. HMR_1029, EC 1.13.11.31
   arachidonate + O2 => 12(S)-HPETE  (cytosol)
   Genes: ALOX12

76. Arachidonate 12-Lipoxygenase, EC 1.13.11.31
   12(S)-HPETE + 2 GSH => 12(S)-HETE + GSSG + H2O  (cytosol)
   Genes: ALOX12

77. HMR_1071, EC 1.14.13.30
   12(S)-HETE + H+ + NADPH + O2 => 12,20-diHETE + H2O + NADP+  (cytosol)
   Genes: CYP4F11 or CYP4F22 or CYP4F2 or CYP4F8 or CYP4F3

78. HMR_1073, EC 1.13.11.31
   12(S)-HETE + 2 H+ + O2 => 11,12-dihydroxy-(5E,7E,9E,14Z)-eicosatetraenoate + H2O  (cytosol)
   Genes: ALOX12

79. HMR_1074, EC 1.3.1.-
   12(S)-HETE + H+ + NADH <=> 12-hetre + NAD+  (cytosol)
   Genes: PTGR1 or HSD17B12 or TECRL

80. HMR_1075, EC 1.13.11.34
   12(S)-HETE + 2 H+ + O2 => H2O + leukotriene B4  (cytosol)
   Genes: ALOX5

81. HMR_1043, EC 1.11.1.9
   12(S)-HPETE <=> hepoxilin A3  (cytosol)
   Genes: GPX7 or PRDX6 or GPX8 or GPX4 or GPX2 or GPX6 or GPX3 or GPX5 or GPX1

82. HMR_1050, EC 2.5.1.18
   GSH + hepoxilin A3 <=> hepoxilin A3-c  (cytosol)
   Genes: MGST1 or GSTO2 or GSTP1 or MGST2 or GSTT2 or GSTZ1 or GSTT2B or GSTM1 or GSTM5 or GSTM3 or MGST3 or PTGES or GSTO1 or HPGDS or GSTM4 or GSTA4 or GSTA3 or GSTA5 or GSTK1 or GSTM2 or GSTA1 or GSTA2

83. HMR_1055, EC 3.3.2.9, 3.3.2.10
   H2O + hepoxilin A3 <=> trioxilin A3  (cytosol)
   Genes: EPHX2 or EPHX1

84. HMR_1059, EC 1.14.13.30
   H+ + hepoxilin A3 + NADPH + O2 => 20-OH-hepoxilin A3 + H2O + NADP+  (cytosol)
   Genes: CYP4F11 or CYP4F22 or CYP4F2 or CYP4F8 or CYP4F3

85. Arachidonate:Oxygen 12-Oxidoreductase, EC 1.13.11.31
   arachidonate + O2 => 12(S)-HPETE  (extracellular)
   Genes: ALOX12

86. HMR_1045, EC 1.11.1.9
   12(S)-HPETE <=> hepoxilin A3  (extracellular)
   Genes: GPX7 or PRDX6 or GPX8 or GPX4 or GPX2 or GPX6 or GPX3 or GPX5 or GPX1

87. Arachidonate:Oxygen 12-Oxidoreductase, EC 1.13.11.31
   arachidonate + O2 => 12(S)-HPETE  (endoplasmic reticulum)
   Genes: ALOX12

88. Arachidonate 12-Lipoxygenase, EC 1.13.11.31
   12(S)-HPETE + 2 GSH => 12(S)-HETE + GSSG + H2O  (endoplasmic reticulum)
   Genes: ALOX12

89. HMR_1072, EC 1.14.13.30
   12(S)-HETE + H+ + NADPH + O2 => 12,20-diHETE + H2O + NADP+  (endoplasmic reticulum)
   Genes: CYP4F11 or CYP4F22 or CYP4F2 or CYP4F8 or CYP4F3

90. Arachidonate 5-Lipoxygenase, EC 1.13.11.34
   12(S)-HETE + 2 H+ + O2 => H2O + leukotriene B4  (endoplasmic reticulum)
   Genes: ALOX5

91. HMR_1049, EC 1.11.1.9
   12(S)-HPETE <=> hepoxilin A3  (endoplasmic reticulum)
   Genes: GPX7 or PRDX6 or GPX8 or GPX4 or GPX2 or GPX6 or GPX3 or GPX5 or GPX1

92. HMR_1057, EC 3.3.2.9, 3.3.2.10
   H2O + hepoxilin A3 <=> trioxilin A3  (endoplasmic reticulum)
   Genes: EPHX2 or EPHX1

93. HMR_1061, EC 1.14.13.30
   H+ + hepoxilin A3 + NADPH + O2 => 20-OH-hepoxilin A3 + H2O + NADP+  (endoplasmic reticulum)
   Genes: CYP4F11 or CYP4F22 or CYP4F2 or CYP4F8 or CYP4F3

94. HMR_1062, EC 1.13.11.31
   arachidonate + O2 => 8(S)-HPETE  (cytosol)
   Genes: ALOX12

95. HMR_1063, EC 1.13.11.31
   8(S)-HPETE + 2 GSH => 8(S)-HETE + GSSG + H2O  (cytosol)
   Genes: ALOX12

96. HMR_1064, EC 1.13.11.31
   arachidonate + O2 => (11R)-HPETE  (cytosol)
   Genes: ALOX12

97. HMR_3015, EC 3.1.2.2, 3.1.2.22
   arachidonyl-CoA + H2O => arachidonate + CoA  (peroxisome)
   Genes: ACOT7 or ACOT2 or PPT1 or BAAT or ACOT4 or ACOT1 or ACOT6 or PPT2

98. Arachidonate 15-Lipoxygenase, EC 1.13.11.33
   arachidonate + O2 => 15(S)-HPETE  (peroxisome)
   Genes: ALOX15 or ALOX15B

99. HMR_1018, EC 1.13.11.34
   15(S)-HPETE + O2 => 5,6-epoxytetraene + H2O2  (peroxisome)
   Genes: ALOX5

100. HMR_1023, EC 3.3.2.9, 3.3.2.10
   5,6-epoxytetraene + H2O <=> lipoxin B4  (peroxisome)
   Genes: EPHX2 or EPHX1

101. HMR_1028, EC 3.3.2.9, 3.3.2.10
   5,6-epoxytetraene + H2O <=> lipoxin A4  (peroxisome)
   Genes: EPHX2 or EPHX1

102. HMR_0996, EC 1.14.99.1
   arachidonate + H+ + NADPH + O2 => 15(R)-HETE + H2O + NADP+  (peroxisome)
   Genes: PTGS2 or PTGS1

103. HMR_0999, EC 1.13.11.34
   15(R)-HETE + O2 => (5S,6S)-epoxy-(15R)-hydroxy-ETE + H2O  (peroxisome)
   Genes: ALOX5

104. HMR_1003, EC 3.3.2.9, 3.3.2.10
   (5S,6S)-epoxy-(15R)-hydroxy-ETE + H2O <=> 15-epi-lipoxin A4  (peroxisome)
   Genes: EPHX2 or EPHX1

105. HMR_1007, EC 3.3.2.9, 3.3.2.10
   (5S,6S)-epoxy-(15R)-hydroxy-ETE + H2O <=> 15-epi-lipoxin B4  (peroxisome)
   Genes: EPHX2 or EPHX1

106. HMR_1034, EC 1.13.11.31
   arachidonate + O2 => 12(S)-HPETE  (peroxisome)
   Genes: ALOX12

107. HMR_1048, EC 1.11.1.9
   12(S)-HPETE <=> hepoxilin A3  (peroxisome)
   Genes: GPX7 or PRDX6 or GPX8 or GPX4 or GPX2 or GPX6 or GPX3 or GPX5 or GPX1

108. HMR_1054, EC 2.5.1.18
   GSH + hepoxilin A3 <=> hepoxilin A3-c  (peroxisome)
   Genes: MGST1 or GSTO2 or GSTP1 or MGST2 or GSTT2 or GSTZ1 or GSTT2B or GSTM1 or GSTM5 or GSTM3 or MGST3 or PTGES or GSTO1 or HPGDS or GSTM4 or GSTA4 or GSTA3 or GSTA5 or GSTK1 or GSTM2 or GSTA1 or GSTA2

109. HMR_1058, EC 3.3.2.9, 3.3.2.10
   H2O + hepoxilin A3 <=> trioxilin A3  (peroxisome)
   Genes: EPHX2 or EPHX1

Genes: CYP3A43, CYP2D6, CYP3A5, CYP2C18, CYP2E1, CYP2J2, CYP19A1, CYP1B1, CYP2C9, CYP2C8, CYP1A1, CYP1A2, CYP4B1, CYP2U1, CYP3A4, CYP3A7, CYP2S1, CYP4F11, CYP4Z1, CYP4F12, CYP4X1, CYP4F8, CYP2B6, CYP2F1, CYP2A13, CYP2A7, CYP2A6, EPHX2, EPHX1, ALOX5, GPX7, PRDX6, GPX8, GPX4, GPX2, GPX6, GPX3, GPX5, GPX1, ALOX12, CYP4F22, CYP4F2, CYP4F3, DHRS4, CBR1, CBR3, ALOX15, ALOX15B, PTGS2, PTGS1, MGST1, GSTO2, GSTP1, MGST2, GSTT2, GSTZ1, GSTT2B, GSTM1, GSTM5, GSTM3, MGST3, PTGES, GSTO1, HPGDS, GSTM4, GSTA4, GSTA3, GSTA5, GSTK1, GSTM2, GSTA1, GSTA2, ACAA1, HSD17B10, HADHA, ACOX3, ACOT7, ACOT8, ACOT2, ECHS1, SLC27A1, HSD17B4, BAAT, HADHB, HADH, SLC27A2, SLC27A3, AASDH, ACOX1, ACSF2, SLC27A4, ACAA2, ACSF3, ACOT4, ACOT1, AMACR, PTGR1, HSD17B12, TECRL, PPT1, ACOT6, PPT2

Subsystem: Arachidonic acid metabolism